# Cardiolipin Biosynthesis CL(a-13:0/a-15:0/18:2(9Z,11Z)/a-17:0) (SMP0043970, PW044874)

Organism: Homo sapiens
Category: Disease

## Summary
Cardiolipin (CL) is an important component of the inner mitochondrial membrane where it constitutes about 20% of the total lipid composition. It is essential for the optimal function of numerous enzymes that are involved in mitochondrial energy metabolism. (Wikipedia) Cardiolipin biosynthesis occurs mainly in the mitochondria, but there also exists an alternative synthesis route for CDP-diacylglycerol that takes place in the endoplasmic reticulum. This second route may supplement this pathway. All membrane-localized enzymes are coloured dark green in the image. First, dihydroxyacetone phosphate (or glycerone phosphate) from glycolysis is used by the cytosolic enzyme glycerol-3-phosphate dehydrogenase [NAD(+)] to synthesize sn-glycerol 3-phosphate. Second, the mitochondrial outer membrane enzyme glycerol-3-phosphate acyltransferase esterifies an acyl-group to the sn-1 position of sn-glycerol 3-phosphate to form 1-acyl-sn-glycerol 3-phosphate (lysophosphatidic acid or LPA). Third, the enzyme 1-acyl-sn-glycerol-3-phosphate acyltransferase converts LPA into phosphatidic acid (PA or 1,2-diacyl-sn-glycerol 3-phosphate) by esterifying an acyl-group to the sn-2 position of the glycerol backbone. PA is then transferred to the inner mitochondrial membrane to continue cardiolipin synthesis. Fourth, magnesium-dependent phosphatidate cytidylyltransferase catalyzes the conversion of PA into CDP-diacylglycerol. Fifth, CDP-diacylglycerol--glycerol-3-phosphate 3-phosphatidyltransferase synthesizes phosphatidylglycerophosphate (PGP). Sixth, phosphatidylglycerophosphatase and protein-tyrosine phosphatase dephosphorylates PGP to form phosphatidylglycerol (PG). Last, cardiolipin synthase catalyzes the synthesis of cardiolipin by transferring a phosphatidyl group from a second CDP-diacylglycerol to PG. It requires a divalent metal cation cofactor. Newly synthesized cardiolipins undergo remodeling, a process carried out by the enzyme tafazzin. A mutated tafazzin gene disrupts this post-synthetic remodeling and causes Barth syndrome (BTHS), an X-linked human disease (PMID: 16973164). BTHS patients seem to lack acyl specificity and consequently, many potential cardiolipin species can exist (PMID: 16226238).

## Reactions
1. NADH + Dihydroxyacetone phosphate + Hydrogen Ion => NAD + Glycerol 3-phosphate; catalyst: Glycerol-3-phosphate dehydrogenase [NAD(+)], cytoplasmic (GPD1)
2. Anteisotridecanoyl-CoA + Glycerol 3-phosphate => Coenzyme A + LPA(a-13:0/0:0); catalyst: Glycerol-3-phosphate acyltransferase 1, mitochondrial (GPAM)
3. Anteisopentadecanoyl-CoA + LPA(a-13:0/0:0) => Coenzyme A + PA(a-13:0/a-15:0); catalyst: 1-acyl-sn-glycerol-3-phosphate acyltransferase epsilon (AGPAT5)
4. Cytidine triphosphate + PA(a-13:0/a-15:0) => CDP-DG(a-13:0/a-15:0) + Pyrophosphate; catalyst: Phosphatidate cytidylyltransferase 2 (CDS2); EC 2.7.7.41
5. CDP-DG(a-13:0/a-15:0) + Glycerol 3-phosphate => Cytidine monophosphate + PGP(a-13:0/a-15:0); catalyst: CDP-diacylglycerol--glycerol-3-phosphate 3-phosphatidyltransferase, mitochondrial (PGS1); EC 2.7.8.5
6. Water + PGP(a-13:0/a-15:0) => PG(a-13:0/a-15:0) + Phosphate; catalyst: Phosphatidylglycerophosphatase and protein-tyrosine phosphatase 1 (PTPMT1)
7. PG(a-13:0/a-15:0) + CDP-DG(18:2(9Z,11Z)/a-17:0) => Cytidine monophosphate + CL(a-13:0/a-15:0/18:2(9Z,11Z)/a-17:0); catalyst: Cardiolipin synthase (CRLS1)

## Linked pathways
Glycolysis via Dihydroxyacetone phosphate

## Proteins
Phosphatidate cytidylyltransferase 2 (CDS2, O95674); Cardiolipin synthase (CRLS1, Q9UJA2); CDP-diacylglycerol--glycerol-3-phosphate 3-phosphatidyltransferase, mitochondrial (PGS1, Q32NB8); Glycerol-3-phosphate acyltransferase 1, mitochondrial (GPAM, Q9HCL2); Glycerol-3-phosphate dehydrogenase [NAD(+)], cytoplasmic (GPD1, P21695); Phosphatidylglycerophosphatase and protein-tyrosine phosphatase 1 (PTPMT1, Q8WUK0); 1-acyl-sn-glycerol-3-phosphate acyltransferase epsilon (AGPAT5, Q9NUQ2)

## Metabolites
Anteisopentadecanoyl-CoA; Anteisotridecanoyl-CoA; CDP-DG(18:2(9Z,11Z)/a-17:0); CDP-DG(a-13:0/a-15:0); CL(a-13:0/a-15:0/18:2(9Z,11Z)/a-17:0); Coenzyme A; Cytidine monophosphate; Cytidine triphosphate; Dihydroxyacetone phosphate; Glycerol 3-phosphate; Hydrogen Ion; LPA(a-13:0/0:0); NAD; NADH; PA(a-13:0/a-15:0); PG(a-13:0/a-15:0); PGP(a-13:0/a-15:0); Phosphate; Pyrophosphate; Water

## References
PMID 16678169, PMID 21173190, PMID 22409430, PMID 18238778, PMID 16460752, PMID 24549054, PMID 7772607, PMID 14702039, PMID 17974005